Organism: Bos taurus
Category: Metabolic
Propagated by homology from PW039039

## Summary
A triglyceride (TG, triacylglycerol, TAG, or triacylglyceride) is an ester derived from glycerol and three fatty acids. Triglycerides are the main constituents of body fat in humans and other animals, as well as vegetable fat. They are also present in the blood to enable the bidirectional transference of adipose fat and blood glucose from the liver, and are a major component of human skin oils. (Wikipedia) De novo biosynthesis of triglycerides is also known as the phosphatidic acid pathway, and it is mainly associated with the liver and adipose tissue. All membrane-localized enzymes are coloured dark green in the image. First, dihydroxyacetone phosphate (or glycerone phosphate) from glycolysis is used by the cytosolic enzyme glycerol-3-phosphate dehydrogenase [NAD(+)] to synthesize sn-glycerol 3-phosphate. Second, the mitochondrial outer membrane enzyme glycerol-3-phosphate acyltransferase esterifies an acyl-group to the sn-1 position of sn-glycerol 3-phosphate to form 1-acyl-sn-glycerol 3-phosphate (lysophosphatidic acid or LPA). The next three steps are localized to the endoplasmic reticulum membrane. The enzyme 1-acyl-sn-glycerol-3-phosphate acyltransferase converts LPA into phosphatidic acid (1,2-diacyl-sn-glycerol 3-phosphate) by esterifying an acyl-group to the sn-2 position of the glycerol backbone. Next, magnesium-dependent phosphatidate phosphatase catalyzes the conversion of phosphatidic acid into diacylglycerol. Last, the enzyme diacylglycerol O-acyltransferase synthesizes triacylglycerol from diacylglycerol and a fatty acyl-CoA.

## Reactions among these elements
1. Dihydroxyacetone phosphate + NADH => Glycerol 3-phosphate + NAD; catalyst: Glycerol-3-phosphate dehydrogenase [NAD(+)], cytoplasmic (GPD1)
2. Anteisoheneicosanoyl-CoA + Glycerol 3-phosphate => Coenzyme A + LysoPA(a-21:0/0:0); catalyst: Glycerol-3-phosphate acyltransferase (GNPAT)
3. LysoPA(a-21:0/0:0) + Eicosanoyl-CoA => Coenzyme A + PA(a-21:0/20:0); catalyst: 1-Acyl-sn-glycerol-3-phosphate acyltransferase
4. PA(a-21:0/20:0) + Water => DG(a-21:0/20:0/0:0) + Phosphate; catalyst: Phosphatidate phosphatase
5. DG(a-21:0/20:0/0:0) + Eicosanoyl-CoA => TG(a-21:0/20:0/20:0) + Coenzyme A; catalyst: Diacylglycerol O-acyltransferase

## Proteins
Glycerol-3-phosphate dehydrogenase [NAD(+)], cytoplasmic (GPD1, Q5EA88)

## Metabolites
Anteisoheneicosanoyl-CoA; Coenzyme A; DG(a-21:0/20:0/0:0); Dihydroxyacetone phosphate; Eicosanoyl-CoA; Glycerol 3-phosphate; Hydrogen Ion; LysoPA(a-21:0/0:0); NAD; NADH; PA(a-21:0/20:0); Phosphate; TG(a-21:0/20:0/20:0); Water

Pathway: De Novo Triacylglycerol Biosynthesis TG(a-21:0/20:0/20:0) (PW164244)